One subsystem of iECIAI39_1322 (pascalaldo/bigg_models_data), a genome-scale metabolic model of an organism or community that the file does not name: 117 reactions and 76 genes.

1. silver transport out via proton antiport
   H+ [extracellular space] + silver [cytosol] => H+ [cytosol] + silver [extracellular space]
   Genes: ECIAI39_0547 and ECIAI39_0548 and ECIAI39_0549 and ECIAI39_0550

2. aerobactin reductase
   2 Aerobactin + FADH2 => 2 aerobactin minus Fe3 + FAD + 2 H+ + 2 Fe2+  (cytosol)

3. aerobactin secretion (to periplasm)
   H+ [periplasm] + aerobactin minus Fe3 [cytosol] => aerobactin minus Fe3 [periplasm] + H+ [cytosol]

4. iron (Fe+2) transport out via proton antiport (periplasm)
   H+ [periplasm] + Fe2+ [cytosol] => H+ [cytosol] + Fe2+ [periplasm]
   Genes: ECIAI39_3081

5. iron (II) transport via ABC system (periplasm)
   ATP [cytosol] + H2O [cytosol] + Fe2+ [periplasm] => Phosphate [cytosol] + H+ [cytosol] + Fe2+ [cytosol] + ADP [cytosol]
   Genes: ECIAI39_3889

6. iron (II) transport in via proton symport (periplasm)
   H+ [periplasm] + Fe2+ [periplasm] => H+ [cytosol] + Fe2+ [cytosol]
   Genes: ECIAI39_2538

7. iron (+2) transport in via permease (no H+)
   Fe2+ [periplasm] => Fe2+ [cytosol]
   Genes: ECIAI39_3536

8. ferroxidase, EC 1.16.3.1
   4 H+ + O2 + 4 Fe2+ => 2 H2O + 4 Fe3+  (periplasm)
   Genes: ECIAI39_0123

9. iron (III) transport via ABC system (periplasm to cytoplasm), EC 3.6.3.30
   ATP [cytosol] + H2O [cytosol] + Fe3+ [periplasm] => Phosphate [cytosol] + H+ [cytosol] + Fe3+ [cytosol] + ADP [cytosol]

10. aerobactin reductase
   2 Aerobactin + Reduced FMN => 2 aerobactin minus Fe3 + 2 H+ + 2 Fe2+ + FMN  (cytosol)

11. aerobactin reductase
   2 Aerobactin + Reduced riboflavin => 2 aerobactin minus Fe3 + 2 H+ + Riboflavin + 2 Fe2+  (cytosol)

12. aerobactin Fe-loading reaction (spontaneous)
   aerobactin minus Fe3 + Fe3+ => Aerobactin  (extracellular space)
   Genes: none (spontaneous)

13. calcium (Ca+2) transport out via proton antiport (periplasm)
   H+ [periplasm] + Calcium [cytosol] => H+ [cytosol] + Calcium [periplasm]
   Genes: ECIAI39_1554

14. calcium / sodium antiporter (1:1)
   Sodium [periplasm] + Calcium [cytosol] <=> Sodium [cytosol] + Calcium [periplasm]
   Genes: ECIAI39_3691

15. chloride transport out via proton antiport (2:1) (periplasm)
   H+ [cytosol] + 2 Chloride [periplasm] => H+ [periplasm] + 2 Chloride [cytosol]
   Genes: ECIAI39_0159 or ECIAI39_1466

16. coprogen(Fe(III)) reductase
   2 coprogen + FADH2 => FAD + 2 H+ + 2 Fe2+ + 2 coprogen unloaded (no Fe(III))  (cytosol)

17. coprogen unloaded secretion
   H+ [periplasm] + coprogen unloaded (no Fe(III)) [cytosol] => H+ [cytosol] + coprogen unloaded (no Fe(III)) [periplasm]

18. coprogen unloaded secretion (extracellular)
   H+ [periplasm] + coprogen unloaded (no Fe(III)) [periplasm] => coprogen unloaded (no Fe(III)) [extracellular space] + H+ [cytosol]

19. coprogen Fe-loading reaction (spontaneaous)
   coprogen unloaded (no Fe(III)) + Fe3+ => coprogen  (extracellular space)
   Genes: none (spontaneous)

20. coprogen(Fe(III)) reductase
   2 coprogen + Reduced FMN => 2 Fe2+ + 2 H+ + 2 coprogen unloaded (no Fe(III)) + FMN  (cytosol)

21. coprogen(Fe(III)) reductase
   Reduced riboflavin + 2 coprogen => 2 H+ + Riboflavin + 2 Fe2+ + 2 coprogen unloaded (no Fe(III))  (cytosol)

22. Cuprous Oxidase (Cu+1), EC 1.16.3
   4 H+ + 4 Cu+ + O2 => 2 H2O + 4 Cu2+  (periplasm)
   Genes: ECIAI39_0123

23. copper transport in via permease (no H+)
   Cu2+ [periplasm] => Cu2+ [cytosol]
   Genes: ECIAI39_3536

24. Copper (Cu+2) ABC transporter (periplasm), EC 3.6.3, 3.6.3.4
   ATP [cytosol] + H2O [cytosol] + Cu2+ [cytosol] => Phosphate [cytosol] + H+ [cytosol] + Cu2+ [periplasm] + ADP [cytosol]
   Genes: ECIAI39_3950

25. Cyanide sulfurtransferase (periplasmic), EC 2.8.1.1
   Hydrogen cyanide + Thiosulfate => H+ + Sulfite + Thiocyanate  (periplasm)
   Genes: ECIAI39_1659

26. FMNH2-dependent monooxygenase, EC 1.14.14.5
   O2 + Reduced FMN + Isethionic acid => H+ + Glycolaldehyde + H2O + Sulfite + FMN  (cytosol)
   Genes: ECIAI39_2212

27. FMNH2-dependent monooxygenase (methanesulfonate), EC 1.14.14.34, 1.14.14.5, 1.14.14.
   O2 + Reduced FMN + methanesulfonate => Formaldehyde + H2O + H+ + Sulfite + FMN  (cytosol)
   Genes: ECIAI39_2212

28. FMNH2-dependent monooxygenase (ethanesulfonate)
   O2 + ethanesulfonate + Reduced FMN => Acetaldehyde + H+ + H2O + Sulfite + FMN  (cytosol)
   Genes: ECIAI39_2212

29. FMNH2-dependent monooxygenase (butanesulfonate), EC 1.14.14.5
   O2 + butanesulfonate + Reduced FMN => H+ + FMN + H2O + Sulfite + Butanal  (cytosol)
   Genes: ECIAI39_2212

30. FMNH2-dependent monooxygenase (sulfoacetate)
   sulfoacetate + O2 + Reduced FMN => Glyoxylate + H+ + H2O + Sulfite + FMN  (cytosol)
   Genes: ECIAI39_2212

31. iron transport from ferric-dicitrate via ABC system (periplasm)
   ATP [cytosol] + Fe(III)dicitrate [periplasm] + H2O [cytosol] => Fe3+ [cytosol] + Phosphate [cytosol] + H+ [cytosol] + 2 Citrate [cytosol] + ADP [cytosol]
   Genes: ECIAI39_4768 and ECIAI39_4767 and ECIAI39_4766 and ECIAI39_4765

32. ferric 2,3-dihydroxybenzoylserine transport via ABC system (periplasm)
   ferric 2,3-dihydroxybenzoylserine [periplasm] + ATP [cytosol] + H2O [cytosol] => Phosphate [cytosol] + H+ [cytosol] + ferric 2,3-dihydroxybenzoylserine [cytosol] + ADP [cytosol]
   Genes: ECIAI39_0569 and ECIAI39_0565 and ECIAI39_0567 and ECIAI39_0566

33. release of Fe(III) from ferric 2,3-dihydroxybenzoylserine
   ferric 2,3-dihydroxybenzoylserine => Fe3+ + 2,3-dihydroxybenzoylserine  (cytosol)

34. ferric-dicitrate transport via ABC system (periplasm)
   ATP [cytosol] + H2O [cytosol] + Fe(III)hydroxamate [periplasm] => Phosphate [cytosol] + H+ [cytosol] + Fe(III)hydroxamate [cytosol] + ADP [cytosol]
   Genes: ECIAI39_0157 and ECIAI39_0155 and ECIAI39_0156

35. Fe(III)hydroxamate reductase
   2 Fe(III)hydroxamate + FADH2 => FAD + 2 Fe2+ + 2 H+ + 2 Fe(III)hydoxamate, unloaded  (cytosol)

36. Fe(III)hydroxamate unloaded secretion
   H+ [periplasm] + Fe(III)hydoxamate, unloaded [cytosol] => H+ [cytosol] + Fe(III)hydoxamate, unloaded [periplasm]

37. Fe(III)hydroxamate unloaded secretion (extracellular)
   H+ [periplasm] + Fe(III)hydoxamate, unloaded [periplasm] => H+ [cytosol] + Fe(III)hydoxamate, unloaded [extracellular space]

38. Fe(III) hydroxamate Fe-loading reaction (spontaneaous)
   Fe(III)hydoxamate, unloaded + Fe3+ => Fe(III)hydroxamate  (extracellular space)
   Genes: none (spontaneous)

39. Fe(III)hydroxamate reductase
   Reduced FMN + 2 Fe(III)hydroxamate => 2 H+ + FMN + 2 Fe2+ + 2 Fe(III)hydoxamate, unloaded  (cytosol)

40. Fe(III)hydroxamate reductase
   Reduced riboflavin + 2 Fe(III)hydroxamate => 2 Fe2+ + 2 H+ + Riboflavin + 2 Fe(III)hydoxamate, unloaded  (cytosol)

41. ferrichrome transport via ABC system (periplasm), EC 3.6.3.34
   Ferrichrome [periplasm] + ATP [cytosol] + H2O [cytosol] => Phosphate [cytosol] + H+ [cytosol] + Ferrichrome [cytosol] + ADP [cytosol]
   Genes: ECIAI39_0157 and ECIAI39_0155 and ECIAI39_0156

42. Ferrichrome reductase
   FADH2 + 2 Ferrichrome => FAD + 2 H+ + 2 Fe2+ + 2 Ferrichrome minus Fe(III)  (cytosol)

43. ferrichrome (minus Fe) secretion (to periplasm)
   H+ [periplasm] + Ferrichrome minus Fe(III) [cytosol] => H+ [cytosol] + Ferrichrome minus Fe(III) [periplasm]

44. ferrichrome (minus Fe) secretion (to extracellular)
   H+ [periplasm] + Ferrichrome minus Fe(III) [periplasm] => Ferrichrome minus Fe(III) [extracellular space] + H+ [cytosol]

45. ferrichrome Fe(III)-loading reaction (spontaneous)
   Ferrichrome minus Fe(III) + Fe3+ => Ferrichrome  (extracellular space)
   Genes: none (spontaneous)

46. Ferrichrome reductase
   Reduced FMN + 2 Ferrichrome => 2 H+ + 2 Fe2+ + FMN + 2 Ferrichrome minus Fe(III)  (cytosol)

47. Ferrichrome reductase
   Reduced riboflavin + 2 Ferrichrome => 2 H+ + 2 Fe2+ + Riboflavin + 2 Ferrichrome minus Fe(III)  (cytosol)

48. Fe-enterobactin transport via ABC system (periplasm), EC 3.6.3.34
   ATP [cytosol] + H2O [cytosol] + Fe-enterobactin [periplasm] => Phosphate [cytosol] + H+ [cytosol] + Fe-enterobactin [cytosol] + ADP [cytosol]
   Genes: ECIAI39_0569 and ECIAI39_0565 and ECIAI39_0567 and ECIAI39_0566

49. Enterochelin Esterase (Fe containing)
   Fe-enterobactin + 3 H2O => Fe3+ + 3 H+ + 3 2,3-dihydroxybenzoylserine  (cytosol)
   Genes: ECIAI39_0561

50. Fe-enterobactin reduction (Fe(III)-unloading)
   FADH2 + 2 Fe-enterobactin => 2 Enterochelin + FAD + 2 H+ + 2 Fe2+  (cytosol)

51. Enterochelin Esterase, EC 3.1.1
   Enterochelin + 3 H2O => 3 H+ + 3 2,3-dihydroxybenzoylserine  (cytosol)
   Genes: ECIAI39_0561

52. enterobactin hydrolase
   H2O + Enterochelin => 2-3-dihydroxybenzoylserine trimer  (cytosol)
   Genes: ECIAI39_0561

53. Fe-enterobactin reduction (Fe(III)-unloading)
   Reduced FMN + 2 Fe-enterobactin => 2 Enterochelin + 2 H+ + 2 Fe2+ + FMN  (cytosol)

54. Fe-enterobactin reduction (Fe(III)-unloading)
   Reduced riboflavin + 2 Fe-enterobactin => 2 Enterochelin + 2 H+ + Riboflavin + 2 Fe2+  (cytosol)

55. enterochelin transport (secretion periplasm)
   H+ [periplasm] + Enterochelin [periplasm] => H+ [cytosol] + Enterochelin [extracellular space]
   Genes: ECIAI39_3532

56. enterobactin Fe(III) binding (spontaneous)
   Enterochelin + Fe3+ => Fe-enterobactin  (extracellular space)
   Genes: none (spontaneous)

57. ferroxamine transport via ABC system (periplasm)
   ATP [cytosol] + ferroxamine [periplasm] + H2O [cytosol] => Phosphate [cytosol] + H+ [cytosol] + ferroxamine [cytosol] + ADP [cytosol]
   Genes: ECIAI39_0157 and ECIAI39_0155 and ECIAI39_0156

58. ferroxamine reductase
   FADH2 + 2 ferroxamine => 2 ferroxamine minus Fe(3) + FAD + 2 H+ + 2 Fe2+  (cytosol)
   Genes: ECIAI39_4840

59. ferroxamine (minus Fe3) secretion (to periplasm)
   H+ [periplasm] + ferroxamine minus Fe(3) [cytosol] => ferroxamine minus Fe(3) [periplasm] + H+ [cytosol]

60. ferroxamine (minus Fe3) secretion (to extracellular)
   H+ [periplasm] + ferroxamine minus Fe(3) [periplasm] => H+ [cytosol] + ferroxamine minus Fe(3) [extracellular space]

61. ferroxamine Fe3-loading reaction (spontaneous)
   ferroxamine minus Fe(3) + Fe3+ => ferroxamine  (extracellular space)
   Genes: none (spontaneous)

62. ferroxamine reductase
   2 ferroxamine + Reduced FMN => 2 ferroxamine minus Fe(3) + 2 H+ + 2 Fe2+ + FMN  (cytosol)
   Genes: ECIAI39_4840

63. ferroxamine reductase
   Reduced riboflavin + 2 ferroxamine => 2 ferroxamine minus Fe(3) + 2 H+ + Riboflavin + 2 Fe2+  (cytosol)
   Genes: ECIAI39_4840

64. Hydrogen sulfide oxidation
   Hydrogen sulfide + 2 O2 => 2 H+ + Sulfate  (cytosol)

65. Mercury (Hg+2) ABC transporter (periplasm)
   H2O [cytosol] + ATP [cytosol] + Hg2+ [cytosol] => Hg2+ [periplasm] + Phosphate [cytosol] + H+ [cytosol] + ADP [cytosol]
   Genes: ECIAI39_3950

66. mercury (Hg+2) transport out via proton antiport (periplasm)
   H+ [periplasm] + Hg2+ [cytosol] => Hg2+ [periplasm] + H+ [cytosol]
   Genes: ECIAI39_3081

67. magnesium (Mg+2) transport in/out via proton antiport (periplasm)
   2 H+ [cytosol] + magnesium [periplasm] <=> 2 H+ [periplasm] + magnesium [cytosol]

68. magnesium (+2) transport in via diffusion
   magnesium [periplasm] => magnesium [cytosol]
   Genes: ECIAI39_3195

69. Magnesium (Mg+2) ABC transporter (ubtake, periplasm), EC 3.6.3.2
   magnesium [periplasm] + ATP [cytosol] + H2O [cytosol] => magnesium [cytosol] + Phosphate [cytosol] + H+ [cytosol] + ADP [cytosol]
   Genes: ECIAI39_4717

70. molybdate transport via ABC system (periplasm), EC 3.6.3.29
   ATP [cytosol] + H2O [cytosol] + Molybdate [periplasm] => Molybdate [cytosol] + Phosphate [cytosol] + H+ [cytosol] + ADP [cytosol]
   Genes: (ECIAI39_0731 and ECIAI39_0732 and ECIAI39_0733) or (ECIAI39_2567 and ECIAI39_2569 and ECIAI39_2568 and ECIAI39_3079) or (ECIAI39_2567 and ECIAI39_2570 and ECIAI39_2569 and ECIAI39_2568)

71. nitrious oxide transport (diffusion)
   Nitrous oxide [periplasm] <=> Nitrous oxide [cytosol]
   Genes: none (spontaneous)

72. sodium proton antiporter (H:NA is 1.5) (periplasm)
   3 H+ [periplasm] + 2 Sodium [cytosol] => 2 Sodium [periplasm] + 3 H+ [cytosol]
   Genes: ECIAI39_1884

73. sodium proton antiporter (H:NA is 2) (periplasm)
   2 H+ [periplasm] + Sodium [cytosol] => Sodium [periplasm] + 2 H+ [cytosol]
   Genes: ECIAI39_0018

74. sodium transport out via proton antiport (cytoplasm to periplasm)
   H+ [periplasm] + Sodium [cytosol] => Sodium [periplasm] + H+ [cytosol]
   Genes: ECIAI39_0821 or ECIAI39_1554

75. ammonia reversible transport (periplasm)
   Ammonium [periplasm] <=> Ammonium [cytosol]
   Genes: ECIAI39_0222 (can also be spontaneous)

76. NO transport (diffusion)
   Nitric oxide [periplasm] <=> Nitric oxide [cytosol]
   Genes: none (spontaneous)

77. o2 transport via diffusion (periplasm)
   O2 [periplasm] <=> O2 [cytosol]
   Genes: none (spontaneous)

78. phosphate reversible transport via symport (periplasm)
   H+ [periplasm] + Phosphate [periplasm] <=> Phosphate [cytosol] + H+ [cytosol]
   Genes: ECIAI39_3483

79. phosphate transport via ABC system (uptake, periplasm), EC 3.6.3.27
   ATP [cytosol] + Phosphate [periplasm] + H2O [cytosol] => 2 Phosphate [cytosol] + H+ [cytosol] + ADP [cytosol]
   Genes: ECIAI39_4326 and ECIAI39_4325 and ECIAI39_4327 and ECIAI39_4328

80. selenate transport via proton symport (periplasm)
   2 H+ [periplasm] + Selenate [periplasm] => Selenate [cytosol] + 2 H+ [cytosol]
   Genes: ECIAI39_2567 and ECIAI39_2570 and ECIAI39_2569 and ECIAI39_2568

81. selenate reductase
   Selenate + Menaquinol 8 => Menaquinone 8 + selenite + H2O  (cytosol)
   Genes: ECIAI39_1471 and ECIAI39_1470 and ECIAI39_1469 and ECIAI39_1468

82. selenate glutathione reductase
   2 H+ + selenite + 4 Reduced glutathione => 3 H2O + Oxidized glutathione + Selenodiglutathione  (cytosol)

83. selenate glutathione reductase II
   NADPH + H+ + Selenodiglutathione => NADP+ + Reduced glutathione + Glutathiolselenolate  (cytosol)

84. selenate glutathione reductase III
   NADPH + Glutathiolselenolate => NADP+ + Selenide + Reduced glutathione  (cytosol)

85. arsenate reductase, EC 1.20.4.1
   2 Reduced glutathione + arsenate => arsenite + H2O + Oxidized glutathione  (cytosol)
   Genes: ECIAI39_3995 and ECIAI39_2099

86. selenite transport via proton symport (periplasm)
   H+ [periplasm] + selenite [periplasm] => H+ [cytosol] + selenite [cytosol]
   Genes: ECIAI39_2567 and ECIAI39_2570 and ECIAI39_2569 and ECIAI39_2568

87. SO2 transport via diffusion (periplasm)
   sulfur dioxide [periplasm] <=> sulfur dioxide [cytosol]
   Genes: none (spontaneous)

88. sulfate transport in via proton symport (periplasm to cytoplasm)
   H+ [periplasm] + Sulfate [periplasm] => Sulfate [cytosol] + H+ [cytosol]
   Genes: ECIAI39_1542

89. sulfate transport via ABC system (periplasm), EC 3.6.3.25
   ATP [cytosol] + Sulfate [periplasm] + H2O [cytosol] => Phosphate [cytosol] + H+ [cytosol] + Sulfate [cytosol] + ADP [cytosol]
   Genes: (ECIAI39_2567 and ECIAI39_2570 and ECIAI39_2569 and ECIAI39_2568) or (ECIAI39_0731 and ECIAI39_0732 and ECIAI39_0733) or (ECIAI39_2567 and ECIAI39_2569 and ECIAI39_2568 and ECIAI39_3079)

90. thiosulfate transport via ABC system (periplasm), EC 3.6.3.25
   ATP [cytosol] + H2O [cytosol] + Thiosulfate [periplasm] => Phosphate [cytosol] + H+ [cytosol] + Thiosulfate [cytosol] + ADP [cytosol]
   Genes: (ECIAI39_2567 and ECIAI39_2570 and ECIAI39_2569 and ECIAI39_2568) or (ECIAI39_2567 and ECIAI39_2569 and ECIAI39_2568 and ECIAI39_3079)

91. tungstate transport via ABC system (periplasm), EC 3.6.3.55
   ATP [cytosol] + H2O [cytosol] + tungstate [periplasm] => tungstate [cytosol] + Phosphate [cytosol] + H+ [cytosol] + ADP [cytosol]
   Genes: ECIAI39_0731 and ECIAI39_0732 and ECIAI39_0733

92. Enterobactin secretion
   H+ [periplasm] + Enterochelin [periplasm] => Enterochelin [extracellular space] + H+ [cytosol]
   Genes: ECIAI39_3532

93. Salmochelin S4 Fe III binding spontaneous
   Salmochelin-S4 + Fe3+ => Salmochelin-S4-Fe-III  (extracellular space)
   Genes: none (spontaneous)

94. Salmochelin S4 Fe III transport via ABC system periplasm
   ATP [cytosol] + Salmochelin-S4-Fe-III [periplasm] + H2O [cytosol] => Phosphate [cytosol] + H+ [cytosol] + Salmochelin-S4-Fe-III [cytosol] + ADP [cytosol]
   Genes: ECIAI39_0569 and ECIAI39_0565 and ECIAI39_0567 and ECIAI39_0566

95. Salmochelin s2 Fe III sequestration
   Salmochelin-S2 + Fe3+ => Salmochelin-S2-Fe-III  (extracellular space)
   Genes: none (spontaneous)

96. Salmochelin s2 Fe III transport via ABC system periplasm
   ATP [cytosol] + H2O [cytosol] + Salmochelin-S2-Fe-III [periplasm] => Phosphate [cytosol] + H+ [cytosol] + Salmochelin-S2-Fe-III [cytosol] + ADP [cytosol]
   Genes: ECIAI39_0569 and ECIAI39_0565 and ECIAI39_0567 and ECIAI39_0566

97. Cadmium (Cd+2) ABC transporter (periplasm), EC 3.6.3.3, 3.6.3.46
   ATP [cytosol] + Cadmium [cytosol] + H2O [cytosol] => Phosphate [cytosol] + H+ [cytosol] + Cadmium [periplasm] + ADP [cytosol]
   Genes: ECIAI39_3950

98. cadmium (+2) transport in via permease (no H+)
   Cadmium [periplasm] => Cadmium [cytosol]
   Genes: ECIAI39_3536

99. cadmium (Cd+2) transport out via proton antiport (periplasm)
   H+ [periplasm] + Cadmium [cytosol] => H+ [cytosol] + Cadmium [periplasm]
   Genes: ECIAI39_3081 or ECIAI39_0720

100. Cobalt (Co+2) ABC transporter (periplasm)
   ATP [cytosol] + H2O [cytosol] + Co2+ [cytosol] => Co2+ [periplasm] + Phosphate [cytosol] + H+ [cytosol] + ADP [cytosol]
   Genes: ECIAI39_3950

101. cobalt transport in via permease (no H+)
   Co2+ [periplasm] => Co2+ [cytosol]
   Genes: ECIAI39_3536 or ECIAI39_3195

102. cobalt (Co+2) transport out via proton antiport (periplasm)
   H+ [periplasm] + Co2+ [cytosol] => Co2+ [periplasm] + H+ [cytosol]
   Genes: ECIAI39_0720 or ECIAI39_3081

103. Potassium ABC transporter (periplasm), EC 3.6.3.10, 3.6.3.12
   potassium [periplasm] + ATP [cytosol] + H2O [cytosol] => Phosphate [cytosol] + H+ [cytosol] + potassium [cytosol] + ADP [cytosol]
   Genes: ECIAI39_0657 and ECIAI39_0656 and ECIAI39_0655

104. potassium transport out via proton antiport (periplasm)
   H+ [periplasm] + potassium [cytosol] => potassium [periplasm] + H+ [cytosol]
   Genes: ECIAI39_1554 or ECIAI39_0821 or ECIAI39_0048

105. potassium transport in via proton symport (periplasm)
   H+ [periplasm] + potassium [periplasm] => H+ [cytosol] + potassium [cytosol]
   Genes: (ECIAI39_1642 and ECIAI39_3784 and ECIAI39_3146) or ECIAI39_1586 or ECIAI39_4352

106. manganese (Mn+2) transport out via proton antiport (periplasm)
   H+ [periplasm] + Mn2+ [cytosol] => Mn2+ [periplasm] + H+ [cytosol]
   Genes: ECIAI39_3081 or ECIAI39_0720

107. manganese transport in via permease (no H+)
   Mn2+ [periplasm] => Mn2+ [cytosol]
   Genes: ECIAI39_3536

108. Nickle (Ni+2) ABC transporter (periplasm), EC 3.6.3.24
   ATP [cytosol] + nickel [cytosol] + H2O [cytosol] => Phosphate [cytosol] + H+ [cytosol] + nickel [periplasm] + ADP [cytosol]
   Genes: ECIAI39_3950

109. nickel (+2) transport in via permease (no H+)
   nickel [periplasm] => nickel [cytosol]
   Genes: ECIAI39_3195

110. nickle (Ni+2) transport out via proton antiport (periplasm)
   H+ [periplasm] + nickel [cytosol] => H+ [cytosol] + nickel [periplasm]
   Genes: ECIAI39_3081 or ECIAI39_0720

111. nickel transport via ABC system (uptake, periplasm), EC 3.6.3.24
   ATP [cytosol] + H2O [cytosol] + nickel [periplasm] => nickel [cytosol] + Phosphate [cytosol] + H+ [cytosol] + ADP [cytosol]
   Genes: (ECIAI39_3957 and ECIAI39_3958 and ECIAI39_3959 and ECIAI39_3960 and ECIAI39_3961) or ECIAI39_4717

112. nitrite transport in via proton symport, reversible (periplasm)
   H+ [periplasm] + Nitrite [periplasm] <=> Nitrite [cytosol] + H+ [cytosol]
   Genes: ECIAI39_3851 or ECIAI39_1562

113. nitrate transport in via nitrite antiport (periplasm)
   Nitrate [periplasm] + Nitrite [cytosol] => Nitrite [periplasm] + Nitrate [cytosol]
   Genes: ECIAI39_1562

114. Zinc (Zn+2) ABC transporter, efflux (periplasm), EC 3.6.3.5
   Zinc [cytosol] + ATP [cytosol] + H2O [cytosol] => Phosphate [cytosol] + Zinc [periplasm] + H+ [cytosol] + ADP [cytosol]
   Genes: ECIAI39_3950

115. zinc transport in via permease (no H+)
   Zinc [periplasm] => Zinc [cytosol]
   Genes: ECIAI39_3536

116. zinc (Zn+2) transport out via proton antiport (periplasm)
   Zinc [cytosol] + H+ [periplasm] => Zinc [periplasm] + H+ [cytosol]
   Genes: ECIAI39_3081 or ECIAI39_0720

117. zinc (Zn+2) transport via ABC system (periplasm), EC 3.6.3.5
   ATP [cytosol] + Zinc [periplasm] + H2O [cytosol] => Zinc [cytosol] + Phosphate [cytosol] + H+ [cytosol] + ADP [cytosol]
   Genes: ECIAI39_1192 and ECIAI39_1190 and ECIAI39_1191

Subsystem: Inorganic Ion Transport and Metabolism